Glycine, serine, alanine, and threonine metabolism in Neisseria mucosa ATCC 25996
Subsystem of AGORA 1.03 Neisseria mucosa ATCC 25996, a genome-scale metabolic model of Neisseria mucosa ATCC 25996. It holds 16 reactions and 19 genes.

1. aspartate kinase, irreversible (ASPKi)
   L-aspartate(1-) + ATP -> 4-Phospho-L-aspartate + ADP  (cytosol)
   Genes: 546266.6.peg.2169

2. aspartate-semialdehyde dehydrogenase (ASAD), EC 1.2.1.11
   L-Aspartate 4-semialdehyde + NADP+ + phosphate <-> 4-Phospho-L-aspartate + H+ + NADPH  (cytosol)
   Genes: 546266.6.peg.373

3. choline dehydrogenase (CHOLD), EC 1.1.1, 1.1.1.1
   Choline + NAD+ -> betaine aldehyde + H+ + NADH  (cytosol)
   Genes: g.2185.peg.1405 or g.2185.peg.1934 or g.2185.peg.2349

4. glycerate dehydrogenase (GLYD)
   H+ + 3-hydroxypyruvate + NADH <-> D-glycerate + NAD+  (cytosol)
   Genes: g.2185.peg.724

5. homoserine dehydrogenase (NADH) (HSDx)
   L-homoserine + NAD+ <-> L-Aspartate 4-semialdehyde + H+ + NADH  (cytosol)
   Genes: 546266.6.peg.1280

6. homoserine dehydrogenase (NADPH) (HSDy), EC 1.1.1.3
   L-homoserine + NADP+ <-> L-Aspartate 4-semialdehyde + H+ + NADPH  (cytosol)
   Genes: 546266.6.peg.1280

7. homoserine kinase (HSK), EC 2.7.1.39
   ATP + L-homoserine -> ADP + H+ + O-phosphonato-L-homoserine(2-)  (cytosol)
   Genes: 546266.6.peg.2253

8. Threonine Synthase (THRS), EC 4.2.3.1
   H2O + O-phosphonato-L-homoserine(2-) -> phosphate + L-threonine  (cytosol)
   Genes: 546266.6.peg.1294

9. L-Threonine Deaminase (THRD_L), EC 4.3.1.19
   L-threonine -> 2-Oxobutanoate + Ammonium  (cytosol)
   Genes: 546266.6.peg.1483

10. 3-Phospho-D-glycerateNAD+ 2-oxidoreductase (PGCDr)
   3-Phospho-D-glycerate + NAD+ <-> 3-phosphonatooxypyruvate(3-) + H+ + NADH  (cytosol)

11. Phosphoserine Transaminase (PSERT), EC 2.6.1.52
   3-phosphonatooxypyruvate(3-) + L-glutamate(1-) -> 2-Oxoglutarate + O-Phospho-L-serine  (cytosol)
   Genes: 546266.6.peg.784

12. Phosphoserine Phosphatase (L-Serine) (PSP_L), EC 3.1.3.3
   H2O + O-Phospho-L-serine -> phosphate + L-serine  (cytosol)
   Genes: 546266.6.peg.2667 or 546266.6.peg.608

13. Glycine Hydroxymethyltransferase, Reversible (GHMT2r), EC 2.1.2.1
   L-serine + 5,6,7,8-Tetrahydrofolate <-> Glycine + H2O + 5,10-Methylenetetrahydrofolate  (cytosol)
   Genes: 546266.6.peg.1285

14. glycine-cleavage complex (GCCa), EC 1.4.4.2
   Glycine + H+ + Lipoylprotein -> S-Aminomethyldihydrolipoylprotein + CO2  (cytosol)
   Genes: g.2185.peg.1889

15. glycine cleavage complex (GCCb), EC 2.1.2.10
   S-Aminomethyldihydrolipoylprotein + 5,6,7,8-Tetrahydrofolate -> Dihydrolipolprotein + 5,10-Methylenetetrahydrofolate + Ammonium  (cytosol)
   Genes: (g.2185.peg.1498 and g.2185.peg.1661) or g.2185.peg.2623

16. glycine-cleavage complex (GCCc), EC 1.8.1.4
   Dihydrolipolprotein + NAD+ -> H+ + Lipoylprotein + NADH  (cytosol)
   Genes: g.2185.peg.2006 or (g.2185.peg.1661 and g.2185.peg.1889) or (unknown gene and g.2185.peg.1661 and unknown gene)

Genes: 546266.6.peg.373, 546266.6.peg.2169, g.2185.peg.1405, g.2185.peg.1934, g.2185.peg.2349, g.2185.peg.1889, g.2185.peg.1498, g.2185.peg.1661, g.2185.peg.2623, g.2185.peg.2006, 546266.6.peg.1285, g.2185.peg.724, 546266.6.peg.1280, 546266.6.peg.2253, 546266.6.peg.784, 546266.6.peg.2667, 546266.6.peg.608, 546266.6.peg.1483, 546266.6.peg.1294